One subsystem of ModelinRefCondition_4ahmmp (SystemsBioinformatics/cbmpy), a genome-scale metabolic model of an organism or community that the file does not name: 5 reactions.
The model file names no subsystems; reactions are grouped by the subsystem or pathway that their identifiers have in BiGG, VMH, KEGG or MetaCyc, so a group may be only a fragment of its pathway.

1. ferredoxin-nitrate reductase, EC 1.7.7.2
   2 H+ + 2 Reduced ferredoxin + Nitrate -> H2O + 2 Oxidized ferredoxin + Nitric acid  (cytosol)

2. Ferredoxin-Nitrite Reductase, EC 1.7.7.1
   8 H+ + 6 Reduced ferredoxin + Nitric acid -> 2 H2O + Ammonium + 6 Oxidized ferredoxin  (cytosol)

3. Cyanate aminohydrolase, EC 4.2.1.104
   3 H+ + Bicarbonate + Cyanate -> 2 CO2 + Ammonium  (cytosol)

4. L-glutamate_ferredoxin oxidoreductase, EC 1.4.7.1
   2 H+ + 2-Oxoglutarate + L-Glutamine + 2 Reduced ferredoxin -> 2 L-Glutamate + 2 Oxidized ferredoxin  (cytosol)

5. glycine cleavage system, cytosol, EC 1.4.4.2, 1.8.1.4, 2.1.2.10
   NADH + CO2 + Ammonium + 5,10-Methylenetetrahydrofolate -> NAD+ + 5,6,7,8-Tetrahydrofolate + Glycine  (cytosol)

Subsystem: Nitrogen metabolism